# Glycerol Metabolism (SMP0441114)

Organism: Haemophilus influenzae PittEE
Category: Metabolite Pathway / Metabolic
Propagated by homology from SMP0000931

## Summary
Glycerol metabolism starts with glycerol is introduced into the cytoplasm through a glycerol channel GlpF Glycerol is then phosphorylated through an ATP mediated glycerol kinase resulting in a Glycerol 3-phosphate. This compound can also be obtained through a glycerophosphodiester reacting with water through a glycerophosphoryl diester phosphodiesterase or it can also be introduced into the cytoplasm through a glycerol-3-phosphate:phosphate antiporter. Glycerol 3-phosphate is then metabolized into a dihydroxyacetone phosphate in both aerobic or anaerobic conditions. In anaerobic conditions the metabolism is done through the reaction of glycerol 3-phosphate with a menaquinone mediated by a glycerol-3-phosphate dehydrogenase protein complex. In aerobic conditions, the metabolism is done through the reaction of glycerol 3-phosphate with ubiquinone mediated by a glycerol-3-phosphate dehydrogenase [NAD(P]+]. Dihydroxyacetone phosphate is then introduced into the fructose metabolism by turning a dihydroxyacetone into an isomer through a triosephosphate isomerase resulting in a D-glyceraldehyde 3-phosphate which in turn reacts with a phosphate through a NAD dependent Glyceraldehyde 3-phosphate dehydrogenase resulting in a glyceric acid 1,3-biphosphate. This compound is desphosphorylated by a phosphoglycerate kinase resulting in a 3-phosphoglyceric acid.This compound in turn can either react with a 2,3-bisphosphoglycerate-independent phosphoglycerate mutase or a 2,3-bisphosphoglycerate-independent phosphoglycerate mutase resulting in a 2-phospho-D-glyceric acid. This compound interacts with an enolase resulting in a phosphoenolpyruvic acid and water. Phosphoenolpyruvic acid can react either through a AMP driven phosphoenoylpyruvate synthase or a ADP driven pyruvate kinase protein complex resulting in a pyruvic acid. Pyruvic acid reacts with CoA through a NAD driven pyruvate dehydrogenase complex resulting in a carbon dioxide and a Acetyl-CoA which gets incorporated into the TCA cycle pathway.